Membrane Lipid Metabolism in an organism or community that the file does not name
Subsystem of JB_bin_2_pep (JianfengLiu1/Biohydrogen_GEMs_iMeta), a genome-scale metabolic model of an organism or community that the file does not name. It holds 8 reactions and 1 gene.
The model file names no subsystems; reactions are grouped by the subsystem or pathway that their identifiers have in BiGG, VMH, KEGG or MetaCyc, so a group may be only a fragment of its pathway.

1. Acetyl-CoA C-acyltransferase (hexanoyl-CoA) (r) (ACACT3r), EC 2.3.1.9
   Acetyl-CoA + Hexanoyl-CoA (n-C6:0CoA) <=> 3-Oxooctanoyl-CoA + CoA  (cytosol)

2. 3-hydroxyacyl-CoA dehydrogenase (3-oxooctanoyl-CoA) (HACD3), EC 1.1.1.211, 1.1.1.35
   3-Oxooctanoyl-CoA + H+ + NADH <=> (S)-3-Hydroxyoctanoyl-CoA + NAD+  (cytosol)

3. 3-hydroxyacyl-CoA dehydratase (3-hydroxyoctanoyl-CoA) (ECOAH3), EC 4.2.1.17, 4.2.1.74
   (S)-3-Hydroxyoctanoyl-CoA <=> H2O + Trans-Oct-2-enoyl-CoA  (cytosol)

4. Acyl-CoA dehydrogenase (octanoyl-CoA) (ACOAD3f), EC 1.3.3.6, 1.3.8.7, 1.3.8.8, 1.3.99.-, 1.3.99.3
   FAD + Octanoyl-CoA (n-C8:0CoA) <=> FADH2 + Trans-Oct-2-enoyl-CoA  (cytosol)

5. Acetyl-CoA carboxylase (ACCOAC), EC 6.4.1.2
   Acetyl-CoA + ATP + Bicarbonate => ADP + H+ + Malonyl CoA + Phosphate  (cytosol)
   Genes: JB_bin_2_GM000207

6. Acyl-CoA dehydrogenase (tetradecanoyl-CoA) (ACOAD6f), EC 1.3.3.6, 1.3.8.7, 1.3.8.8, 1.3.8.9, 1.3.99.-, 1.3.99.3
   FAD + Tetradecanoyl-CoA (n-C14:0CoA) <=> FADH2 + Trans-Tetradec-2-enoyl-CoA  (cytosol)

7. 3-cis-2-trans-enoyl-CoA isomerase (CTECOAI6), EC 5.3.3.8
   Tetradecenoyl-CoA (n-C14:1CoA) <=> Trans-Tetradec-2-enoyl-CoA  (cytosol)

8. 3-hydroxyacyl-CoA dehydratase (3-hydroxybutanoyl-CoA) (ECOAH1), EC 4.2.1.150, 4.2.1.17, 4.2.1.55
   (S)-3-Hydroxybutanoyl-CoA <=> Crotonoyl-CoA + H2O  (cytosol)